Pentose and glucuronate interconversions in Salinibacter ruber (strain DSM 13855 / M31)
Subsystem of Path2Models BMID000000141040, a genome-scale metabolic model of Salinibacter ruber (strain DSM 13855 / M31). It holds 6 reactions and 13 genes.
The model assigns no subsystems; reactions are grouped by the KEGG pathway of their KEGG reaction, so a group may be only a fragment of its pathway. Arrows are two-way because the pipeline did not curate directions.

1. D-Ribulose-5-phosphate 3-epimerase, EC 5.1.3.1
   D-xylulose 5-phosphate(2-) <-> D-ribulose 5-phosphate(2-)  (intracellular)
   Genes: SRU_0007 or MetaCyc_GCIK_3012_MONOMER
   KEGG R01529

2. ATP:D-xylulose 5-phosphotransferase, EC 2.7.1.17
   H(+) + D-xylulose 5-phosphate(2-) + ADP <-> ATP + D-Xylulose  (intracellular)
   Genes: SRU_0981
   KEGG R01639

3. D-xylose aldose-ketose-isomerase, EC 5.3.1.5
   D-xylose <-> D-Xylulose  (intracellular)
   Genes: SRU_0980
   KEGG R01432

4. UDP-glucose:NAD+ 6-oxidoreductase, EC 1.1.1.22
   H2O + UDP-D-glucose(2-) + 2 NAD(+) <-> 3 H(+) + 2 NADH(2-) + UDP-alpha-D-glucuronate(3-)  (intracellular)
   Genes: SRU_0596 or SRU_2709 or MetaCyc_GCIK_3219_MONOMER or MetaCyc_GCIK_3234_MONOMER or MetaCyc_GCIK_3235_MONOMER
   KEGG R00286

5. L-Arabitol:NADP+ 1-oxidoreductase, EC 1.1.1.21
   H(+) + L-arabinopyranose + NADPH <-> NADP(+) + L-arabinitol  (intracellular)
   Genes: MetaCyc_GCIK_1135_MONOMER
   KEGG R01759

6. 2,5-dioxopentanoate:NADP+ 5-oxidoreductase, EC 1.2.1.-, 1.2.1.26, 1.2.1.3
   H2O + NADP(+) + 2,5-dioxopentanoate <-> 2 H(+) + 2-oxoglutarate + NADPH  (intracellular)
   Genes: SRU_1228 or SRU_1456 or SRU_1782
   KEGG R00264